Cardiolipin Biosynthesis CL(14:0/i-14:0/20:0/i-21:0) (PW204765)

Organism: Homo sapiens
Category: Metabolic

Description:
Cardiolipin (CL) is an important component of the inner mitochondrial membrane where it constitutes about 20% of the total lipid composition. It is essential for the optimal function of numerous enzymes that are involved in mitochondrial energy metabolism (Wikipedia). Cardiolipin biosynthesis occurs mainly in the mitochondria, but there also exists an alternative synthesis route for CDP-diacylglycerol that takes place in the endoplasmic reticulum. This second route may supplement this pathway. All membrane-localized enzymes are coloured dark green in the image. First, dihydroxyacetone phosphate (or glycerone phosphate) from glycolysis is used by the cytosolic enzyme glycerol-3-phosphate dehydrogenase [NAD(+)] to synthesize sn-glycerol 3-phosphate. Second, the mitochondrial outer membrane enzyme glycerol-3-phosphate acyltransferase esterifies an acyl-group to the sn-1 position of sn-glycerol 3-phosphate to form 1-acyl-sn-glycerol 3-phosphate (lysophosphatidic acid or LPA). Third, the enzyme 1-acyl-sn-glycerol-3-phosphate acyltransferase converts LPA into phosphatidic acid (PA or 1,2-diacyl-sn-glycerol 3-phosphate) by esterifying an acyl-group to the sn-2 position of the glycerol backbone. PA is then transferred to the inner mitochondrial membrane to continue cardiolipin synthesis. Fourth, magnesium-dependent phosphatidate cytidylyltransferase catalyzes the conversion of PA into CDP-diacylglycerol. Fifth, CDP-diacylglycerol--glycerol-3-phosphate 3-phosphatidyltransferase synthesizes phosphatidylglycerophosphate (PGP). Sixth, phosphatidylglycerophosphatase and protein-tyrosine phosphatase dephosphorylates PGP to form phosphatidylglycerol (PG). Last, cardiolipin synthase catalyzes the synthesis of cardiolipin by transferring a phosphatidyl group from a second CDP-diacylglycerol to PG. It requires a divalent metal cation cofactor.

References:
PMID 16678169, PMID 21173190, PMID 22409430, PMID 18238778, PMID 16460752